A KEGG organism pathway
Organism: Aeromonas bestiarum (Prokaryotes > Bacteria > other Gammaproteobacteria > Aeromonas)
Projected from a reference pathway through KEGG orthologs, so not all of it need apply to this organism.

## Reaction sequence 1
Step 1: Sulfate => Adenylyl sulfate. ATP + Sulfate <=> Diphosphate + Adenylyl sulfate (R00529, EC 2.7.7.4). Catalysed by sulfate adenylyltransferase subunit 1: cysN (IU367_03645); sulfate adenylyltransferase subunit 2: cysD (IU367_03640).
Step 2: Adenylyl sulfate => 3'-Phosphoadenylyl sulfate. ATP + Adenylyl sulfate <=> ADP + 3'-Phosphoadenylyl sulfate (R00509, EC 2.7.1.25). Catalysed by adenylylsulfate kinase: cysC (IU367_03650).
Step 3: 3'-Phosphoadenylyl sulfate => Sulfite. Thioredoxin + 3'-Phosphoadenylyl sulfate <=> Thioredoxin disulfide + Sulfite + Adenosine 3',5'-bisphosphate (R02021, EC 1.8.4.8). Catalysed by phosphoadenosine phosphosulfate reductase: IU367_04520.
Step 4: Sulfite => Hydrogen sulfide. Hydrogen sulfide + 3 NADP+ + 3 H2O <=> Sulfite + 3 NADPH + 3 H+ (R00858, EC 1.8.1.2). Catalysed by sulfite reductase (NADPH) flavoprotein alpha-component: IU367_04530; sulfite reductase (NADPH) hemoprotein beta-component: cysI (IU367_04525).

## Further reactions
  Hydrogen sulfide => Sulfur. Hydrogen sulfide + 2 Ferricytochrome c <=> Sulfur + 2 Ferrocytochrome c + 2 H+ (R09499, EC 1.8.2.3). Catalysed by cytochrome subunit of sulfide dehydrogenase: IU367_07860.
  Hydrogen sulfide => L-Cysteine. O-Acetyl-L-serine + Hydrogen sulfide <=> L-Cysteine + Acetate (R00897, EC 2.5.1.47). Catalysed by cysteine synthase: cysK (IU367_06280).

This pathway is Sulfur cycle - Aeromonas bestiarum.
KEGG pathway abes01320
Class: Pathway map

Sulfur is one of the six most common chemical elements CHNOPS that constitute living organisms. This map shows a biogeochemical cycle of sulfur compounds and how different microorganisms are responsible for chemical transformations under different environments including atmospheric, hydrospheric and lithospheric environments. Details of chemical reactions and responsible enzymes are shown in map00920 for Sulfur metabolism. Here chemical transformations are represented by KEGG modules, including sulfur reduction from elemental sulfur to hydrogen sulfide by sulfur-reducing bacteria and archaea, sulfide oxidation from hydrogen sulfide to elemental sulfur by sulfur-oxidizing phototrophs, sulfur oxidataion from thiosulfate to sulfate by sulfur-oxidizing chemotrophs, dissimilatory sulfate reduction by sulfate-reducing bacteria and archaea, and assimilatory sulfate reduction by both prokaryotes and eukaryotes excluding animals.

## Modules complete in this genome
  Cysteine biosynthesis, serine => cysteine (M00021)
  Assimilatory sulfate reduction, sulfate => H2S (M00176)
